Bacillus anthracis str. Ames SEED model (ModelSEED/ProjectNotebooks): NAD and NADP cofactor biosynthesis global
Organism: Bacillus anthracis str. Ames
12 reactions and 13 genes.

1. ADPribose ribophosphohydrolase (rxn00775), EC 3.6.1.13
   H2O + ADPribose → AMP + ribose-5-phosphate  (cytosol)
   Genes: peg.3977

2. Nicotinamide amidohydrolase (rxn00938), EC 3.5.1.19
   H2O + Nicotinamide → NH3 + Niacin  (cytosol)
   Genes: peg.15

3. Nicotinate D-ribonucleotide:pyrophosphate phosphoribosyltransferase (rxn01265), EC 2.4.2.11
   PPi + Nicotinate ribonucleotide ⇌ H+ + PRPP + Niacin  (cytosol)
   Genes: (peg.4565) or (peg.557)

4. Nicotinate-nucleotide:pyrophosphate phosphoribosyltransferase (rxn02402), EC 2.4.2.19
   2 H+ + PRPP + Quinolinate → CO2 + PPi + Nicotinate ribonucleotide  (cytosol)
   Genes: peg.4304

5. ATP:nicotinamide-nucleotide adenylyltransferase (rxn02155), EC 2.7.7.1
   ATP + Nicotinate ribonucleotide ⇌ PPi + Deamido-NAD  (cytosol)
   Genes: peg.4208

6. Deamino-NAD+:ammonia ligase (AMP-forming) (rxn00138), EC 6.3.1.5
   ATP + NH3 + Deamido-NAD → NAD + PPi + AMP  (cytosol)
   Genes: peg.1831

7. 3-Hydroxy-L-kynurenine hydrolase (rxn01930), EC 3.7.1.3
   H2O + 3-Hydroxy-L-kynurenine → L-Alanine + H+ + 3-Hydroxyanthranilate  (cytosol)
   Genes: peg.2531

8. L-aspartate oxidase (rxn00338), EC 1.4.3.16
   O2 + L-Aspartate → H2O2 + H+ + Iminoaspartate  (cytosol)
   Genes: peg.4305

9. quinolinate synthase (rxn02988), EC 2.5.1.72
   Glycerone-phosphate + Iminoaspartate → 2 H2O + Phosphate + H+ + Quinolinate  (cytosol)
   Genes: peg.4303

10. ATP:NAD+ 2'-phosphotransferase (rxn00077), EC 2.7.1.23
   ATP + NAD ⇌ NADP + ADP  (cytosol)
   Genes: peg.1116

11. L-tryptophan:oxygen 2,3-oxidoreductase (decyclizing) (rxn00478), EC 1.13.11.11
   O2 + L-Tryptophan → N-Formylkynurenine  (cytosol)
   Genes: peg.2529

12. N-Formyl-L-kynurenine amidohydrolase (rxn01437), EC 3.5.1.9
   H2O + N-Formylkynurenine ⇌ Formate + H+ + L-Kynurenine  (cytosol)
   Genes: peg.2530

Genes: peg.3977, peg.4303, peg.4208, peg.15, peg.4565, peg.557, peg.2530, peg.2531, peg.4304, peg.1831, peg.4305, peg.1116, peg.2529